One subsystem of AGORA2 Staphylococcus aureus subsp aureus TCH130, a genome-scale metabolic model of Staphylococcus aureus subsp aureus TCH130, version 2.01: 3 reactions and 3 genes.

1. L-arabinitol:NADP oxidoreductase, EC 1.1.1.21
   L-arabinitol + NADP+ <-> L-arabinose + H+ + NADPH  (cytosol)
   Genes: HMPREF0774_RS11645 or HMPREF0774_RS14440

2. L-ribulose-5-phosphate 3-epimerase, EC 5.1.3.22, 5.-.-.-
   L-Ribulose 5-phosphate <-> L-Xylulose 5-phosphate  (cytosol)
   Genes: 548474.3.1090_38.peg

3. UDPglucoseNAD+ oxidoreductase, EC 1.1.1.22
   H2O + 2 NAD+ + UDPglucose <-> 3 H+ + 2 NADH + UDP-D-glucuronate  (cytosol)

Genes: HMPREF0774_RS11645, HMPREF0774_RS14440, 548474.3.1090_38.peg

Subsystem: Pentose and glucuronate interconversions